Pentose phosphate pathway in an organism or community that the file does not name
Subsystem of E. coli iJR904 (bioasp/meneco-pp), a genome-scale metabolic model of an organism or community that the file does not name. It holds 8 reactions.
The model file names no subsystems; reactions are grouped by the subsystem or pathway that their identifiers have in BiGG, VMH, KEGG or MetaCyc, so a group may be only a fragment of its pathway.

- D-Glucose 6-phosphate + Nicotinamide adenine dinucleotide phosphate ⇌ H+ + Nicotinamide adenine dinucleotide phosphate - reduced + 6-phospho-D-glucono-1,5-lactone in the cytosol. Glucose 6-phosphate dehydrogenase (EC 1.1.1.363, 1.1.1.49), no gene assigned.
- 6-phospho-D-glucono-1,5-lactone + H2O → H+ + 6-Phospho-D-gluconate in the cytosol. 6-phosphogluconolactonase (EC 3.1.1.31), no gene assigned.
- 6-Phospho-D-gluconate → 2-Dehydro-3-deoxy-D-gluconate 6-phosphate + H2O in the cytosol. 6-phosphogluconate dehydratase (EC 4.2.1.12), no gene assigned.
- 6-Phospho-D-gluconate + Nicotinamide adenine dinucleotide phosphate → CO2 + Nicotinamide adenine dinucleotide phosphate - reduced + ru5p-D in the cytosol. Phosphogluconate dehydrogenase (EC 1.1.1.351, 1.1.1.44), no gene assigned.
- Alpha-D-Ribose 5-phosphate ⇌ ru5p-D in the cytosol. Ribose-5-phosphate isomerase (EC 5.3.1.6), no gene assigned.
- Alpha-D-Ribose 5-phosphate + xu5p-D ⇌ Sedoheptulose 7-phosphate + Glyceraldehyde 3-phosphate in the cytosol. Transketolase (EC 2.2.1.1), no gene assigned.
- Glyceraldehyde 3-phosphate + Sedoheptulose 7-phosphate ⇌ D-Fructose 6-phosphate + D-Erythrose 4-phosphate in the cytosol. Transaldolase (EC 2.2.1.2), no gene assigned.
- D-Erythrose 4-phosphate + xu5p-D ⇌ D-Fructose 6-phosphate + Glyceraldehyde 3-phosphate in the cytosol. Transketolase (EC 2.2.1.1), no gene assigned.